HeriocheirGB1 (maureencarey/paradigm): Glycerophospholipid metabolism
Organism: an organism or community that the file does not name
21 reactions and 5 genes.
The model file names no subsystems; reactions are grouped by the subsystem or pathway that their identifiers have in BiGG, VMH, KEGG or MetaCyc, so a group may be only a fragment of its pathway.

1. 2-acyl-glycerophospho-glycerol acyltransferase (n-C12:0)
   2-Acyl-sn-glycero-3-phosphoglycerol (n-C12:0) + ATP + Dodecanoate (n-C12:0) → AMP + Phosphatidylglycerol (didodecanoyl, n-C12:0) + Diphosphate  (cytosol)
   Genes: HERIO_1505-t39_1-p1
   MetaNetX MNXR94771

2. 2-acyl-glycerophospho-glycerol acyltransferase (n-C14:1)
   2-Acyl-sn-glycero-3-phosphoglycerol (n-C14:1) + ATP + Tetradecenoate (n-C14:1) → AMP + Phosphatidylglycerol (ditetradec-7-enoyl, n-C14:1) + Diphosphate  (cytosol)
   Genes: HERIO_1505-t39_1-p1
   MetaNetX MNXR94773

3. 2-acyl-glycerophospho-glycerol acyltransferase (n-C18:0)
   2-Acyl-sn-glycero-3-phosphoglycerol (n-C18:0) + ATP + Octadecanoate (n-C18:0) → AMP + Phosphatidylglycerol (dioctadecanoyl, n-C18:0) + Diphosphate  (cytosol)
   Genes: HERIO_1505-t39_1-p1
   MetaNetX MNXR94776

4. CDP-diacylglycerol synthetase (18:1(9Z)/16:0)
   CTP + 3 H+ + 1-(9Z)-octadecenoyl,2-hexadecanoyl-sn-glycerol 3-phosphate → CDP-1-(11Z)-octadecenoyl,2-hexadecanoyl-sn-glycerol + Diphosphate  (cytosol)
   Genes: HERIO_32-t39_1-p1
   MetaNetX MNXR96549

5. CDP-diacylglycerol: myo-inositol 3-phosphatidyltransferase (18:1(9Z)/16:0)
   CDP-1-(11Z)-octadecenoyl,2-hexadecanoyl-sn-glycerol + Myo-Inositol → CMP + 2 H+ + 1-Phosphatidyl-D-myo-inositol (1-(9Z)-octadecenoyl,2-hexadecanoyl, 18:1(9Z)/16:0)  (cytosol)
   Genes: HERIO_384-t39_1-p1
   MetaNetX MNXR96526

6. 2-acyl-glycerophospho-ethanolamine acyltransferase (n-C14:0)
   2-Acyl-sn-glycero-3-phosphoethanolamine (n-C14:0) + ATP + Tetradecanoate (n-C14:0) → AMP + Phosphatidylethanolamine (ditetradecanoyl, n-C14:0) + Diphosphate  (cytosol)
   Genes: HERIO_1505-t39_1-p1
   MetaNetX MNXR94758

7. 2-acyl-glycerophospho-ethanolamine acyltransferase (n-C16:0), EC 2.3.1.40
   2-Acyl-sn-glycero-3-phosphoethanolamine (n-C16:0) + ATP + Hexadecanoate (n-C16:0) → AMP + Phosphatidylethanolamine (dihexadecanoyl, n-C16:0) + Diphosphate  (cytosol)
   Genes: HERIO_1505-t39_1-p1
   MetaNetX MNXR94760

8. 2-acyl-glycerophospho-glycerol acyltransferase (n-C16:1)
   2-Acyl-sn-glycero-3-phosphoglycerol (n-C16:1) + ATP + Hexadecenoate (n-C16:1) → AMP + Phosphatidylglycerol (dihexadec-9-enoyl, n-C16:1) + Diphosphate  (cytosol)
   Genes: HERIO_1505-t39_1-p1
   MetaNetX MNXR94775

9. 2-acyl-glycerophospho-ethanolamine acyltransferase (n-C14:1)
   2-Acyl-sn-glycero-3-phosphoethanolamine (n-C14:1) + ATP + Tetradecenoate (n-C14:1) → AMP + Phosphatidylethanolamine (ditetradec-7-enoyl, n-C14:1) + Diphosphate  (cytosol)
   Genes: HERIO_1505-t39_1-p1
   MetaNetX MNXR94759

10. 2-acyl-glycerophospho-glycerol acyltransferase (n-C16:0)
   2-Acyl-sn-glycero-3-phosphoglycerol (n-C16:0) + ATP + Hexadecanoate (n-C16:0) → AMP + Phosphatidylglycerol (dihexadecanoyl, n-C16:0) + Diphosphate  (cytosol)
   Genes: HERIO_1505-t39_1-p1
   MetaNetX MNXR94774

11. CDP-diacylglycerol synthetase (18:1(11Z)/16:0)
   CTP + 3 H+ + 1-(11Z)-octadecenoyl,2-hexadecanoyl-sn-glycerol 3-phosphate → CDP-1-(9Z)-octadecenoyl,2-hexadecanoyl-sn-glycerol + Diphosphate  (cytosol)
   Genes: HERIO_32-t39_1-p1
   MetaNetX MNXR96548

12. CDP-diacylglycerol: myo-inositol 3-phosphatidyltransferase (18:1(11Z)/16:0)
   CDP-1-(9Z)-octadecenoyl,2-hexadecanoyl-sn-glycerol + Myo-Inositol → CMP + 2 H+ + 1-Phosphatidyl-D-myo-inositol (1-(11Z)-octadecenoyl,2-hexadecanoyl, 18:1(11Z)/16:0)  (cytosol)
   Genes: HERIO_384-t39_1-p1
   MetaNetX MNXR96525

13. 2-acyl-glycerophospho-ethanolamine acyltransferase (n-C12:0)
   2-Acyl-sn-glycero-3-phosphoethanolamine (n-C12:0) + ATP + Dodecanoate (n-C12:0) → AMP + Phosphatidylethanolamine (didodecanoyl, n-C12:0) + Diphosphate  (cytosol)
   Genes: HERIO_1505-t39_1-p1
   MetaNetX MNXR94757

14. 2-acyl-glycerophospho-ethanolamine acyltransferase (n-C16:1)
   2-Acyl-sn-glycero-3-phosphoethanolamine (n-C16:1) + ATP + Hexadecenoate (n-C16:1) → AMP + Phosphatidylethanolamine (dihexadec-9enoyl, n-C16:1) + Diphosphate  (cytosol)
   Genes: HERIO_1505-t39_1-p1
   MetaNetX MNXR94761

15. 2-acyl-glycerophospho-ethanolamine acyltransferase (n-C18:0), EC 2.3.1.40
   2-Acyl-sn-glycero-3-phosphoethanolamine (n-C18:0) + ATP + Octadecanoate (n-C18:0) → AMP + Phosphatidylethanolamine (dioctadecanoyl, n-C18:0) + Diphosphate  (cytosol)
   Genes: HERIO_1505-t39_1-p1
   MetaNetX MNXR94762

16. 2-acyl-glycerophospho-ethanolamine acyltransferase (n-C18:1)
   2-Acyl-sn-glycero-3-phosphoethanolamine (n-C18:1) + ATP + Octadecenoate (n-C18:1) → AMP + Phosphatidylethanolamine (dioctadec-11-enoyl, n-C18:1) + Diphosphate  (cytosol)
   Genes: HERIO_1505-t39_1-p1
   MetaNetX MNXR94763

17. 2-acyl-glycerophospho-glycerol acyltransferase (n-C14:0)
   2-Acyl-sn-glycero-3-phosphoglycerol (n-C14:0) + ATP + Tetradecanoate (n-C14:0) → AMP + Phosphatidylglycerol (ditetradecanoyl, n-C14:0) + Diphosphate  (cytosol)
   Genes: HERIO_1505-t39_1-p1
   MetaNetX MNXR94772

18. 2-acyl-glycerophospho-glycerol acyltransferase (n-C18:1)
   2-Acyl-sn-glycero-3-phosphoglycerol (n-C18:1) + ATP + Octadecenoate (n-C18:1) → AMP + Phosphatidylglycerol (dioctadec-11-enoyl, n-C18:1) + Diphosphate  (cytosol)
   Genes: HERIO_1505-t39_1-p1
   MetaNetX MNXR94777

19. Glycerophosphodiester phosphodiesterase (Glycerophosphocholine), EC 3.1.4.46, 3.1.4.2
   Sn-Glycero-3-phosphocholine + H2O → Choline + Glycerol 3-phosphate + H+  (cytosol)
   Genes: HERIO_2032-t39_1-p1
   Rhea 16061, 16063; KEGG R01030; MetaNetX MNXR100410

20. Glycerol 3 phosphate dehydrogenase  menaquinone 7
   Glycerol 3-phosphate + Menaquinone 7 → Dihydroxyacetone phosphate + Menaquinol 7  (cytosol)
   Genes: HERIO_2687-t39_1-p1
   MetaNetX MNXR99879

21. Glycerol 3 phosphate dehydrogenase  NAD, EC 1.1.1.94, 1.1.1.8
   Dihydroxyacetone phosphate + H+ + NADH → Glycerol 3-phosphate + NAD+  (cytosol)
   Rhea 11095, 11092; KEGG R00842; MetaNetX MNXR99876

Genes: HERIO_1505-t39_1-p1, HERIO_384-t39_1-p1, HERIO_32-t39_1-p1, HERIO_2687-t39_1-p1, HERIO_2032-t39_1-p1